SRR9274780.asm1 (Gibbons-Lab/2021_microbiome_course_data): ATP-driven transport
Organism: an organism or community that the file does not name
10 reactions and 7 genes.
The model file names no subsystems; reactions are grouped by the subsystem or pathway that their identifiers have in BiGG, VMH, KEGG or MetaCyc, so a group may be only a fragment of its pathway.

- L-Arginine [extracellular space] + ATP [cytosol] + H2O [cytosol] -> ADP [cytosol] + L-Arginine [cytosol] + H+ [cytosol] + Phosphate [cytosol]. L-arginine transport via ABC system (EC 3.6.3.21), encoded by k141_0_19 or k141_110_38 or k141_47_23 or k141_51_6 or k141_64_88. Rhea 29879, 29880; MetaNetX MNXR95952.
- L-Asparagine [extracellular space] + ATP [cytosol] + H2O [cytosol] -> ADP [cytosol] + L-Asparagine [cytosol] + H+ [cytosol] + Phosphate [cytosol]. L-asparagine transport via ABC system, encoded by k141_0_19 or k141_110_38 or k141_51_6. MetaNetX MNXR96065.
- ATP [cytosol] + Glycine [extracellular space] + H2O [cytosol] -> ADP [cytosol] + Glycine [cytosol] + H+ [cytosol] + Phosphate [cytosol]. Glycine transport via ABC system, encoded by k141_0_19 or k141_110_38 or k141_51_6. MetaNetX MNXR100367.
- ATP [cytosol] + H2O [cytosol] + L-Lysine [extracellular space] -> ADP [cytosol] + H+ [cytosol] + L-Lysine [cytosol] + Phosphate [cytosol]. L-lysine transport via ABC system (EC 3.6.3.21), encoded by k141_0_19 or k141_110_38 or k141_51_6. Rhea 29887, 29888; MetaNetX MNXR101265.
- ATP [cytosol] + H2O [cytosol] + Sodium [extracellular space] -> ADP [cytosol] + H+ [cytosol] + Sodium [cytosol] + Phosphate [cytosol]. NAabc, encoded by k141_36_102.
- ATP [cytosol] + H2O [cytosol] + L-Phenylalanine [extracellular space] -> ADP [cytosol] + H+ [cytosol] + L-Phenylalanine [cytosol] + Phosphate [cytosol]. PHEabc, encoded by k141_0_19 or k141_110_38 or k141_51_6.
- ATP [cytosol] + H2O [cytosol] + L-Serine [extracellular space] -> ADP [cytosol] + H+ [cytosol] + Phosphate [cytosol] + L-Serine [cytosol]. L-serine transport via ABC system, encoded by k141_0_19 or k141_110_38 or k141_51_6. MetaNetX MNXR104351.
- ATP [cytosol] + H2O [cytosol] + L-Threonine [extracellular space] -> ADP [cytosol] + H+ [cytosol] + Phosphate [cytosol] + L-Threonine [cytosol]. L-threonine transport via ABC system, encoded by k141_0_19 or k141_110_38 or k141_51_6 or k141_51_8. MetaNetX MNXR104849.
- ATP [cytosol] + H2O [cytosol] + L-Tryptophan [extracellular space] -> ADP [cytosol] + H+ [cytosol] + Phosphate [cytosol] + L-Tryptophan [cytosol]. TRPabc, encoded by k141_0_19 or k141_110_38 or k141_51_6.
- ATP [cytosol] + H2O [cytosol] + L-Tyrosine [extracellular space] -> ADP [cytosol] + H+ [cytosol] + Phosphate [cytosol] + L-Tyrosine [cytosol]. TYRabc, encoded by k141_0_19 or k141_110_38 or k141_51_6.